One subsystem of Flavobacterium_johnsonia_johnsoniae_UW101_SEED_model (yw595/SEED), a genome-scale metabolic model of Flavobacterium johnsoniae UW101: 3 reactions and 7 genes.

- Tetrahydrofolate + S-Aminomethyldihydrolipoylprotein → NH3 + 5-10-Methylenetetrahydrofolate + Dihydrolipolprotein in the cytosol. S-aminomethyldihydrolipoylprotein:(6S)-tetrahydrofolate (EC 2.1.2.10), encoded by (peg.1648) or (peg.2551) or (peg.4415 and peg.4416 and peg.4417).
- NAD + Dihydrolipolprotein ⇌ NADH + H+ + Lipoylprotein in the cytosol. dihydrolipoylprotein:NAD+ oxidoreductase (EC 1.8.1.4), encoded by (peg.1648) or (peg.1648 and peg.443) or (peg.4415 and peg.4417) or (peg.4415 and peg.4417 and peg.443) or (peg.4637).
- Glycine + H+ + Lipoylprotein → CO2 + S-Aminomethyldihydrolipoylprotein in the cytosol. glycine:lipoylprotein oxidoreductase (decarboxylating and (EC 1.4.4.2), encoded by peg.443.

Subsystem: Glycine cleavage system